Cardiolipin Biosynthesis CL(14:1(11Z)/16:1(9Z)/16:1(9Z)/26:1(9Z)) (PW010184)

Organism: Saccharomyces cerevisiae S288C
Source: YMDB

Proteins:
Probable 1-acyl-sn-glycerol-3-phosphate acyltransferase (SLC1, YDL052C, P33333); Glycerol-3-phosphate O-acyltransferase 1 (GPT1, YBL011W, P32784); Glycerol-3-phosphate O-acyltransferase 2 (GPT2, YKR067W, P36148); Lysophospholipid acyltransferase (ALE1, YOR175C, Q08548); CDP-diacylglycerol--glycerol-3-phosphate 3-phosphatidyltransferase (PGS1, YCL004W, P25578); Phosphatidate cytidylyltransferase (CDS1, YBR029C, P38221); Cardiolipin synthase (CRD1, YDL142C, Q07560); Lipase 5 (TGL5, YOR081C, Q12043); Lipase 4 (TGL4, YKR089C, P36165); Phosphatidylglycerophosphatase GEP4, mitochondrial (GEP4, YHR100C, P38812); Taz1p (N1NWI7); Cld1p (N1P9W4); Mitochondrial distribution and morphology protein 35 (MDM35, YKL053C-A, O60200); Mitochondrial distribution and morphology protein 10 (MDM10, YAL010C, P18409); Maintenance of mitochondrial morphology protein 1 (MMM1, YLL006W, P41800); Mitochondrial distribution and morphology protein 34 (MDM34, YGL219C, P53083); Phosphatidate cytidylyltransferase, mitochondrial (TAM41, YGR046W, P53230); Protein UPS1, mitochondrial (UPS1, YLR193C, Q05776); Lysophosphatidic acid:oleoyl-CoA acyltransferase 1 (LOA1, YPR139C, Q06508); Mitochondrial distribution and morphology protein 12 (MDM12, YOL009C, Q92328)

Metabolites:
Coenzyme A; Glycerol 3-phosphate; Pyrophosphate; LPA(16:0/0:0); Cytidine triphosphate; Palmityl-CoA; Dihydroxyacetone phosphate; Cytidine monophosphate; NADPH; NADP; hexadec-2-enoyl-CoA; palmitoyl-CoA; hydron; water; phosphate; PA(16:0/16:1(9Z)); CL(14:1(11Z)/16:1(9Z)/16:1(9Z)/26:1(9Z)); 1-MLCL(0:0/16:0/16:0/16:0); 2-MLCL(16:0/16:0/16:0/0:0); CDP-DG(14:1(11Z)/16:1(9Z)); CDP-DG(16:1(9Z)/26:1(9Z)); PA(14:1(11Z)/16:1(9Z)); PGP(14:1(11Z)/16:1(9Z)); PG(14:1(11Z)/16:1(9Z)); Glycerone phosphate

Reactions of these enzymes among the pathway's metabolites:
1. PA(14:1(11Z)/16:1(9Z)) + Hydrogen Ion + Cytidine triphosphate => Pyrophosphate + CDP-DG(14:1(11Z)/16:1(9Z)); enzyme: Phosphatidate cytidylyltransferase (CDS1), Phosphatidate cytidylyltransferase, mitochondrial (TAM41)
2. CDP-DG(14:1(11Z)/16:1(9Z)) + Glycerol 3-phosphate => PGP(14:1(11Z)/16:1(9Z)) + Hydrogen Ion + Cytidine monophosphate; enzyme: CDP-diacylglycerol--glycerol-3-phosphate 3-phosphatidyltransferase (PGS1)
3. PGP(14:1(11Z)/16:1(9Z)) + Water => Phosphate + PG(14:1(11Z)/16:1(9Z)); enzyme: Phosphatidylglycerophosphatase GEP4, mitochondrial (GEP4)
4. PG(14:1(11Z)/16:1(9Z)) + CDP-DG(16:1(9Z)/26:1(9Z)) => Cytidine monophosphate + Hydrogen Ion + CL(14:1(11Z)/16:1(9Z)/16:1(9Z)/26:1(9Z)); enzyme: Cardiolipin synthase (CRD1)
5. CL(14:1(11Z)/16:1(9Z)/16:1(9Z)/26:1(9Z)) => 1-MLCL(0:0/16:0/16:0/16:0); enzyme: Cld1p (N1P9W4)
6. 2-MLCL(16:0/16:0/16:0/0:0) => CL(14:1(11Z)/16:1(9Z)/16:1(9Z)/26:1(9Z)); enzyme: Taz1p (N1NWI7)